Reactions with no subsystem in an organism or community that the file does not name
Subsystem of miBC2022_Pumilibacter_muris_CLA_AA_M08-draft (thh32/MiMiC2), a genome-scale metabolic model of an organism or community that the file does not name. It holds 71 reactions and 26 genes.

1. D-Glucose-ABC transport, EC 7.5.2.-
   H2O [cytosol] + ATP [cytosol] + D-Glucose [extracellular space] → H+ [cytosol] + ADP [cytosol] + Phosphate [cytosol] + D-Glucose [cytosol]
   Genes: NODE_5_length_212698_cov_356.816241_20011_18902

2. sulfate-transporting ATPase, EC 3.6.3.25
   H2O [cytosol] + ATP [cytosol] + Sulfate [extracellular space] → H+ [cytosol] + ADP [cytosol] + Phosphate [cytosol] + Sulfate [cytosol]

3. Bacterial Gram-positive biomass reaction
   0.00516549 TPP + 36.5026 H2O + 41.3099 ATP + 0.00516549 NAD + 0.302882 L-Glutamate + 0.302882 L-Glutamine + 0.00516549 FAD + 0.131709 L-Methionine + 0.00516549 S-Adenosyl-L-methionine + 0.00516549 CoA + 0.00516549 NADP + 0.25153 L-Serine + 0.0434226 UTP + 0.172125 L-Aspartate + 0.31049 L-Alanine + 0.475007 Glycine + 0.0652348 GTP + 0.375631 L-Lysine + 0.172125 L-Asparagine + 0.00729432 Sulfate + 0.0401911 CTP + 0.0632392 L-Tryptophan + 0.204458 L-Phenylalanine + 0.128856 L-Tyrosine + 0.21682 L-Threonine + 0.0660921 L-Cysteine + 0.00516549 Tetrahydrofolate + 0.00516549 10-Formyltetrahydrofolate + 0.224428 L-Arginine + 0.403209 L-Leucine + 0.0142772 dATP + 0.00516549 Putrescine + 0.0950965 L-Histidine + 0.357087 L-Valine + 0.02779 dGTP + 0.313819 L-Isoleucine + 0.0142772 TTP + 0.00189231 Bactoprenyl diphosphate + 0.00516549 Heme + 0.00729432 Zn2+ + 0.00729432 Co2+ + 0.00516549 Spermidine + 0.00729432 fe3 + 0.00516549 ACP + 0.00729432 Ca2+ + 0.00729432 Cu2+ + 0.00729432 Fe2+ + 0.00516549 GSH + 0.186865 L-Proline + 0.00729432 K+ + 0.00729432 Mg + 0.00868944 phosphatidylethanolamine dioctadecanoyl + 0.00868944 Diisoheptadecanoylphosphatidylethanolamine + 0.00868944 Dianteisoheptadecanoylphosphatidylethanolamine + 0.02779 dCTP + 0.00516549 Siroheme + 0.00729432 Cl- + 0.00729432 Mn2+ + 0.00516549 5-Methyltetrahydrofolate + 0.00516549 Pyridoxal phosphate + 0.00516549 Riboflavin + 0.00516549 Calomide + 0.00868944 Phosphatidylglycerol dioctadecanoyl + 0.00868944 Stearoylcardiolipin (B. subtilis) + 0.00868944 Diisoheptadecanoylphosphatidylglycerol + 0.00868944 Isoheptadecanoylcardiolipin (B. subtilis) + 0.00868944 Dianteisoheptadecanoylphosphatidylglycerol + 0.00868944 Anteisoheptadecanoylcardiolipin (B. subtilis) + 0.00189231 tcam + 0.00189231 Peptidoglycan polymer (n subunits) + 0.00189231 glycerol teichoic acid (n=45), linked, unsubstituted + 0.00189231 glycerol teichoic acid (n=45), linked, D-ala substituted + 0.00189231 glycerol teichoic acid (n=45), linked, glucose substituted + 0.00189231 Stearoyllipoteichoic acid (n=24), linked, unsubstituted + 0.00189231 Isoheptadecanoyllipoteichoic acid (n=24), linked, unsubstituted + 0.00189231 Anteisoheptadecanoyllipoteichoic acid (n=24), linked, unsubstituted + 0.00189231 Stearoyllipoteichoic acid (n=24), linked, glucose substituted + 0.00189231 Isoheptadecanoyllipoteichoic acid (n=24), linked, glucose substituted + 0.00189231 Anteisoheptadecanoyllipoteichoic acid (n=24), linked, glucose substituted + 0.00189231 Stearoyllipoteichoic acid (n=24), linked, N-acetyl-D-glucosamine + 0.00189231 Isoheptadecanoyllipoteichoic acid (n=24), linked, N-acetyl-D-glucosamine + 0.00189231 Anteisoheptadecanoyllipoteichoic acid (n=24), linked, N-acetyl-D-glucosamine + 0.00189231 Stearoyllipoteichoic acid (n=24), linked, D-alanine substituted + 0.00189231 Isoheptadecanoyllipoteichoic acid (n=24), linked, D-alanine substituted + 0.00189231 Anteisoheptadecanoyllipoteichoic acid (n=24), linked, D-alanine substituted → 41.257 H+ + 41.257 ADP + 41.2497 Phosphate + 0.285898 PPi + 0.00516549 apo-ACP + 0.00516549 Dimethylbenzimidazole + 0.00516549 Cobinamide + 0.00756924 Peptidoglycan polymer (n-1 subunits) + Biomass  (cytosol)

4. ATP phosphohydrolase (glycerol-3-phosphate-importing), EC 3.6.3.20, 7.6.2.j
   H2O [cytosol] + ATP [cytosol] + Glycerol-3-phosphate [extracellular space] → H+ [cytosol] + ADP [cytosol] + Phosphate [cytosol] + Glycerol-3-phosphate [cytosol]
   Genes: NODE_5_length_212698_cov_356.816241_20011_18902

5. putrescine transport via ABC system, EC 3.6.3.31
   H2O [cytosol] + ATP [cytosol] + Putrescine [extracellular space] → H+ [cytosol] + ADP [cytosol] + Phosphate [cytosol] + Putrescine [cytosol]
   Genes: NODE_1_length_542186_cov_348.989008_58261_59385

6. spermidine transport via ABC system, EC 3.6.3.31
   H2O [cytosol] + ATP [cytosol] + Spermidine [extracellular space] → H+ [cytosol] + ADP [cytosol] + Phosphate [cytosol] + Spermidine [cytosol]
   Genes: NODE_1_length_542186_cov_348.989008_58261_59385

7. Uracil permease, EC 2.A.40.-.-
   H+ [extracellular space] + Uracil [extracellular space] ⇌ H+ [cytosol] + Uracil [cytosol]
   Genes: NODE_10_length_57363_cov_359.215393_35553_36893

8. transport of uracil [extraorganism-cytosol](secondary symport)
   H+ [extracellular space] + Uracil [periplasm] ⇌ H+ [cytosol] + Uracil [cytosol]
   Genes: NODE_10_length_57363_cov_359.215393_35553_36893

9. phosphate Na+ symporter
   Phosphate [extracellular space] + 2 Na+ [extracellular space] ⇌ Phosphate [cytosol] + 2 Na+ [cytosol]
   Genes: NODE_2_length_407529_cov_358.911617_337350_335986

10. Inorganic phosphate transporter, EC 2.A.20.-.-
   Phosphate [extracellular space] + 2 H+ [extracellular space] ⇌ 2 H+ [cytosol] + Phosphate [cytosol]
   Genes: NODE_2_length_407529_cov_358.911617_337350_335986

11. iron (II) transport via ABC system
   H2O [cytosol] + ATP [cytosol] + Fe2+ [extracellular space] → H+ [cytosol] + ADP [cytosol] + Phosphate [cytosol] + Fe2+ [cytosol]
   Genes: NODE_1_length_542186_cov_348.989008_175406_176683 or NODE_1_length_542186_cov_348.989008_58252_59361

12. Na(+)-transporting ATPase, EC 3.6.3.7, 7.2.2.1, 7.2.2.3
   H2O [cytosol] + ATP [cytosol] + Na+ [cytosol] → H+ [cytosol] + ADP [cytosol] + Phosphate [cytosol] + Na+ [extracellular space]
   Genes: NODE_1_length_542186_cov_348.989008_111453_112826 or NODE_1_length_542186_cov_348.989008_109634_111352 or NODE_1_length_542186_cov_348.989008_490031_488655 or NODE_1_length_542186_cov_348.989008_492457_490946 or NODE_2_length_407529_cov_358.911617_5850_3208

13. Mercury (Hg+2) ABC transporter (periplasm)
   H2O [cytosol] + ATP [cytosol] + Hg2+ [cytosol] → H+ [cytosol] + ADP [cytosol] + Phosphate [cytosol] + Hg2+ [extracellular space]
   Genes: NODE_10_length_57363_cov_359.215393_55403_57145

14. K(+)-importing ATPase, EC 3.6.3.10, 3.6.3.12, 7.2.2.d
   H2O [cytosol] + ATP [cytosol] + K+ [extracellular space] → H+ [cytosol] + ADP [cytosol] + Phosphate [cytosol] + K+ [cytosol]
   Genes: NODE_2_length_407529_cov_358.911617_5850_3208

15. Mg2+-importing ATPase, EC 3.6.3.2, 7.2.2.m
   H2O [cytosol] + ATP [cytosol] + Mg [extracellular space] → H+ [cytosol] + ADP [cytosol] + Phosphate [cytosol] + Mg [cytosol]
   Genes: NODE_2_length_407529_cov_358.911617_5829_3373

16. maltose transport in via proton symport
   Maltose [extracellular space] + H+ [extracellular space] ⇌ H+ [cytosol] + Maltose [cytosol]
   Genes: NODE_3_length_264418_cov_367.729160_164832_166145 or NODE_3_length_264418_cov_367.729160_166214_167050 or NODE_5_length_212698_cov_356.816241_20011_18902

17. Lead (Pb+2) ABC transporter
   H2O [cytosol] + ATP [cytosol] + Pb [cytosol] → H+ [cytosol] + ADP [cytosol] + Phosphate [cytosol] + Pb [extracellular space]
   Genes: NODE_10_length_57363_cov_359.215393_55403_57145

18. H+/K+ gastric/non-gastric P-ATPase and ABC ATPase
   H2O [cytosol] + ATP [cytosol] + K+ [extracellular space] → ADP [cytosol] + Phosphate [cytosol] + H+ [extracellular space] + K+ [cytosol]
   Genes: NODE_2_length_407529_cov_358.911617_5850_3208

19. Na+/K+-exchanging ATPase
   H2O [cytosol] + ATP [cytosol] + Na+ [cytosol] + K+ [extracellular space] → H+ [cytosol] + ADP [cytosol] + Phosphate [cytosol] + Na+ [extracellular space] + K+ [cytosol]
   Genes: NODE_2_length_407529_cov_358.911617_5850_3208

20. CoA transporter
   CoA [extracellular space] ⇌ CoA [cytosol]
   Genes: NODE_1_length_542186_cov_348.989008_400347_399178

21. rxn11140
   H2O [cytosol] + ATP [cytosol] + Maltodextrin [extracellular space] → H+ [cytosol] + ADP [cytosol] + Phosphate [cytosol] + Maltodextrin [cytosol]
   Genes: NODE_3_length_264418_cov_367.729160_164832_166145 or NODE_3_length_264418_cov_367.729160_166214_167050 or NODE_5_length_212698_cov_356.816241_20011_18902

22. NADH-Ubiquinone Oxidoreductase (Na+ translocating)
   H+ [cytosol] + NADH [cytosol] + 2 Na+ [cytosol] + Ubiquinone-8 [cytosol] → NAD [cytosol] + 2 Na+ [extracellular space] + Ubiquinol-8 [cytosol]
   Genes: NODE_5_length_212698_cov_356.816241_1726_3120

23. folate ABC transporter
   H2O [cytosol] + ATP [cytosol] + Folate [extracellular space] → H+ [cytosol] + ADP [cytosol] + Phosphate [cytosol] + Folate [cytosol]
   Genes: NODE_6_length_177743_cov_364.781247_172150_173001 or NODE_6_length_177743_cov_364.781247_171338_172153 or NODE_6_length_177743_cov_364.781247_173031_173828

24. Siroheme transport via ABC system
   H2O [cytosol] + ATP [cytosol] + Siroheme [extracellular space] → H+ [cytosol] + ADP [cytosol] + Phosphate [cytosol] + Siroheme [cytosol]
   Genes: NODE_6_length_177743_cov_364.781247_43700_45442

25. H2Ot5
   H2O [extracellular space] ⇌ H2O [cytosol]

26. Ammonia transport via diffusion
   NH3 [extracellular space] ⇌ NH3 [cytosol]

27. CO2 transporter via diffusion
   CO2 [extracellular space] ⇌ CO2 [cytosol]

28. O2 transport via diffusion
   O2 [extracellular space] ⇌ O2 [cytosol]

29. 5-Methylthio-D-ribose transport in/out via proton symport
   H+ [extracellular space] + 5-Methylthio-D-ribose [extracellular space] ⇌ H+ [cytosol] + 5-Methylthio-D-ribose [cytosol]

30. acetate reversible transport via proton symport, EC 2.A.1.13.-
   H+ [extracellular space] + Acetate [extracellular space] ⇌ H+ [cytosol] + Acetate [cytosol]

31. propionate transp or t in via proton symp or t, EC 2.A.20.-.-
   H+ [extracellular space] + Propionate [extracellular space] ⇌ H+ [cytosol] + Propionate [cytosol]

32. Urea transport via facilitate diffusion
   Urea [extracellular space] ⇌ Urea [cytosol]

33. (R)-Propane-1,2-diol transport via diffusion (extracellular to periplasm)
   (R)-1,2-Propanediol [cytosol] ⇌ (R)-1,2-Propanediol [extracellular space]

34. (S)-Propane-1,2-diol transport via diffusion (extracellular to periplasm)
   1,2-Propanediol [cytosol] ⇌ 1,2-Propanediol [extracellular space]

35. acetaldehyde transport via diffusion (extracellular to periplasm)
   Acetaldehyde [cytosol] ⇌ Acetaldehyde [extracellular space]

36. Cyanide transport via diffusion (extracellular to periplasm)
   HCN [cytosol] ⇌ HCN [extracellular space]

37. Dimethyl sulfoxide transport via diffusion (extracellular to periplasm)
   DMSO [cytosol] ⇌ DMSO [extracellular space]

38. Dimethyl sulfide transport via diffusion (extracellular to periplasm)
   Methyl sulfide [cytosol] ⇌ Methyl sulfide [extracellular space]

39. ethanol transport via diffusion (extracellular to periplasm)
   Ethanol [cytosol] ⇌ Ethanol [extracellular space]

40. formaldehyde transport via diffusion (extracellular to periplasm)
   Formaldehyde [cytosol] ⇌ Formaldehyde [extracellular space]

41. Glyceraldehyde transport via diffusion (extracellular to periplasm)
   D-Glyceraldehyde [cytosol] ⇌ D-Glyceraldehyde [extracellular space]

42. hydrogen peroxide transport via diffusion (external)
   H2O2 [cytosol] ⇌ H2O2 [extracellular space]

43. h2s transport (periplasm)
   H+ [cytosol] + H2S [cytosol] ⇌ H+ [extracellular space] + H2S [extracellular space]

44. hydrogen transport via diffusion (extracellular to periplasm)
   H2 [cytosol] ⇌ H2 [extracellular space]

45. Indole transport via diffusion (extracellular to periplasm)
   indol [cytosol] ⇌ indol [extracellular space]

46. molybdate transport via diffusion (extracellular to periplasm)
   Molybdate [cytosol] ⇌ Molybdate [extracellular space]

47. nitrious oxide transport via diffusion (extracellular to periplasm)
   Nitrous oxide [cytosol] ⇌ Nitrous oxide [extracellular space]

48. nitric oxide transport via diffusion (extracellular to periplasm)
   NO [cytosol] ⇌ NO [extracellular space]

49. propanal transport via diffusion (extracellular to periplasm)
   Propanal [cytosol] ⇌ Propanal [extracellular space]

50. Trimethylamine N-oxide transport via diffusion (extracellular to periplasm)
   (CH3)3NO [cytosol] ⇌ (CH3)3NO [extracellular space]

51. Methane Transport
   Methane [extracellular space] ⇌ Methane [cytosol]

52. CO transporter via diffusion
   H+ [extracellular space] + CO [cytosol] ⇌ H+ [cytosol] + CO [extracellular space]

53. Nitrogen exchange, diffusion
   N2 [extracellular space] ⇌ N2 [cytosol]

54. rxn11319
   ACTN [cytosol] ⇌ ACTN [extracellular space]

55. (R,R)-butanediol transport
   BDOH [cytosol] ⇌ BDOH [extracellular space]

56. Ex16
   hn [extracellular space] ⇌ hn [cytosol]

57. TrnRxn_cpd03662
   n-Butanol [cytosol] ⇌ n-Butanol [extracellular space]

58. Acetone diffusion
   Acetone [cytosol] ⇌ Acetone [extracellular space]

59. rxn90023_c0
   1,3-Propanediol [cytosol] ⇌ 1,3-Propanediol [extracellular space]

60. Heme transport via ABC system
   H2O [cytosol] + ATP [cytosol] + Heme [extracellular space] → H+ [cytosol] + ADP [cytosol] + Phosphate [cytosol] + Heme [cytosol]
   Genes: NODE_6_length_177743_cov_364.781247_43700_45442

61. heme-transporting ATPase, EC 3.6.3.41
   H2O [cytosol] + ATP [cytosol] + Heme [cytosol] → H+ [cytosol] + ADP [cytosol] + Phosphate [cytosol] + Heme [extracellular space]
   Genes: NODE_6_length_177743_cov_364.781247_43700_45442

62. zinc transport via ABC system, EC 3.A.1.15.-, 7.2.2.s
   H2O [cytosol] + ATP [cytosol] + Zn2+ [extracellular space] → H+ [cytosol] + ADP [cytosol] + Phosphate [cytosol] + Zn2+ [cytosol]
   Genes: NODE_10_length_57363_cov_359.215393_55433_57139

63. Zn2+-exporting ATPase, EC 3.6.3.5, 7.2.2.j
   H2O [cytosol] + ATP [cytosol] + Zn2+ [cytosol] → H+ [cytosol] + ADP [cytosol] + Phosphate [cytosol] + Zn2+ [extracellular space]
   Genes: NODE_10_length_57363_cov_359.215393_55433_57139

64. Cobalt-ABC transport
   H2O [cytosol] + ATP [cytosol] + Co2+ [extracellular space] → H+ [cytosol] + ADP [cytosol] + Phosphate [cytosol] + Co2+ [cytosol]
   Genes: NODE_10_length_57363_cov_359.215393_55433_57139 or NODE_6_length_177743_cov_364.781247_172150_173013

65. Cobalt (Co+2) ABC transporter (periplasm)
   H2O [cytosol] + ATP [cytosol] + Co2+ [cytosol] → H+ [cytosol] + ADP [cytosol] + Phosphate [cytosol] + Co2+ [extracellular space]
   Genes: NODE_10_length_57363_cov_359.215393_55433_57139 or NODE_6_length_177743_cov_364.781247_172150_173013

66. calcium efflux  via ABC system, EC 3.6.3.-, 3.6.3.8, 7.2.2.h
   H2O [cytosol] + ATP [cytosol] + Ca2+ [cytosol] → H+ [cytosol] + ADP [cytosol] + Phosphate [cytosol] + Ca2+ [extracellular space]
   Genes: NODE_2_length_407529_cov_358.911617_5826_3208

67. calcium transport via ABC system, EC 3.6.3.-
   H2O [cytosol] + ATP [cytosol] + Ca2+ [extracellular space] → H+ [cytosol] + ADP [cytosol] + Phosphate [cytosol] + Ca2+ [cytosol]
   Genes: NODE_2_length_407529_cov_358.911617_5826_3208

68. Cadmium-translocating P-type ATPase, EC 3.6.3.3, 3.6.3.46, 3.A.3.-.-
   H2O [cytosol] + ATP [cytosol] + Cd2+ [cytosol] → H+ [cytosol] + ADP [cytosol] + Phosphate [cytosol] + Cd2+ [extracellular space]
   Genes: NODE_10_length_57363_cov_359.215393_55403_57145 or NODE_2_length_407529_cov_358.911617_22757_20496

69. cadmium transport in via ABC system
   H2O [cytosol] + ATP [cytosol] + Cd2+ [extracellular space] → H+ [cytosol] + ADP [cytosol] + Phosphate [cytosol] + Cd2+ [cytosol]
   Genes: NODE_10_length_57363_cov_359.215393_55403_57145 or NODE_2_length_407529_cov_358.911617_22757_20496

70. Copper-transporting ATPase, EC 3.6.3.-, 3.6.3.4, 3.A.3.-.-
   H2O [cytosol] + ATP [cytosol] + Cu2+ [cytosol] → H+ [cytosol] + ADP [cytosol] + Phosphate [cytosol] + Cu2+ [extracellular space]
   Genes: NODE_2_length_407529_cov_358.911617_22748_20547

71. Copper transport via ABC system
   H2O [cytosol] + ATP [cytosol] + Cu2+ [extracellular space] → H+ [cytosol] + ADP [cytosol] + Phosphate [cytosol] + Cu2+ [cytosol]
   Genes: NODE_2_length_407529_cov_358.911617_22748_20547

Genes: NODE_5_length_212698_cov_356.816241_20011_18902, NODE_6_length_177743_cov_364.781247_43700_45442, NODE_10_length_57363_cov_359.215393_55433_57139, NODE_1_length_542186_cov_348.989008_58261_59385, NODE_6_length_177743_cov_364.781247_172150_173013, NODE_10_length_57363_cov_359.215393_35553_36893, NODE_2_length_407529_cov_358.911617_337350_335986, NODE_2_length_407529_cov_358.911617_5826_3208, NODE_10_length_57363_cov_359.215393_55403_57145, NODE_2_length_407529_cov_358.911617_22757_20496, NODE_2_length_407529_cov_358.911617_22748_20547, NODE_1_length_542186_cov_348.989008_175406_176683, NODE_1_length_542186_cov_348.989008_58252_59361, NODE_1_length_542186_cov_348.989008_111453_112826, NODE_1_length_542186_cov_348.989008_109634_111352, NODE_1_length_542186_cov_348.989008_490031_488655, NODE_1_length_542186_cov_348.989008_492457_490946, NODE_2_length_407529_cov_358.911617_5850_3208, NODE_2_length_407529_cov_358.911617_5829_3373, NODE_3_length_264418_cov_367.729160_164832_166145, NODE_3_length_264418_cov_367.729160_166214_167050, NODE_1_length_542186_cov_348.989008_400347_399178, NODE_5_length_212698_cov_356.816241_1726_3120, NODE_6_length_177743_cov_364.781247_172150_173001, NODE_6_length_177743_cov_364.781247_171338_172153, NODE_6_length_177743_cov_364.781247_173031_173828